Pathway: Fatty acid degradation - Candidatus Arthromitus sp. SFB-mouse-NL
KEGG pathway aso00071
Organism: Candidatus Arthromitus sp. SFB-mouse-NL (Prokaryotes > Bacteria > Clostridia > Neoarthromitus)
The steps and any description are KEGG's general ones. This genome's genes are matched to them by orthology.
Class: Metabolism > Lipid metabolism

Reactions:
Primary alcohol <=> Aldehyde. Primary alcohol + NAD+ <=> Aldehyde + NADH + H+ (R00623, EC 1.1.1.1). Catalysed by acetaldehyde dehydrogenase / alcohol dehydrogenase: SFBmNL_01415.
Aldehyde <=> Fatty acid. Aldehyde + NAD+ + H2O <=> Fatty acid + NADH + H+ (R00631, EC 1.2.1.3). Catalysed by aldehyde dehydrogenase (NAD+): SFBmNL_00237.
